Metabolic pathways - Agrobacterium rubi (part 4 of 9)
KEGG pathway arui01100
Organism: Agrobacterium rubi (Prokaryotes > Bacteria > Alphaproteobacteria > Agrobacterium)
The steps and any description are KEGG's general ones. This genome's genes are matched to them by orthology.

Heme biosynthesis, plants and bacteria, glutamate => heme (module M00121, partly present)
(7) Uroporphyrinogen III <=> Coproporphyrinogen III. Uroporphyrinogen III <=> Coproporphyrinogen III + 4 CO2 (R03197, EC 4.1.1.37). Catalysed by uroporphyrinogen decarboxylase: G6M88_07535.
(8) Coproporphyrinogen III <=> Protoporphyrinogen IX. Coproporphyrinogen III + Oxygen <=> Protoporphyrinogen IX + 2 CO2 + 2 H2O (R03220, EC 1.3.3.3). Catalysed by coproporphyrinogen III oxidase: hemF (G6M88_03780).
(9) Protoporphyrinogen IX <=> Protoporphyrin. Protoporphyrinogen IX + 3 Acceptor <=> Protoporphyrin + 3 Reduced acceptor (R12605, EC 1.3.99.-). Catalysed by protoporphyrinogen IX oxidase: hemJ (G6M88_07530), G6M88_15615.
(10) Protoporphyrin <=> Heme. Protoporphyrin + Fe2+ <=> Heme + 2 H+ (R00310, EC 4.98.1.1). Catalysed by protoporphyrin/coproporphyrin ferrochelatase: G6M88_05335.

Cobalamin biosynthesis, cobyrinate a,c-diamide => cobalamin (module M00122, partly present)
(1) Cob(II)yrinate a,c diamide <=> Adenosyl cobyrinate a,c diamide. 2 ATP + 2 Cob(II)yrinate a,c diamide + [Reduced NADPH---hemoprotein reductase] <=> 2 Triphosphate + 2 Adenosyl cobyrinate a,c diamide + [Oxidized NADPH---hemoprotein reductase] (R12184, EC 2.5.1.17). Catalysed by cob(I)alamin adenosyltransferase: G6M88_18090; cob(I)alamin adenosyltransferase: cobO (G6M88_07450).
(2) Adenosyl cobyrinate a,c diamide <=> Adenosyl cobyrinate hexaamide. Adenosyl cobyrinate a,c diamide + 4 L-Glutamine + 4 ATP + 4 H2O <=> Adenosyl cobyrinate hexaamide + 4 L-Glutamate + 4 Orthophosphate + 4 ADP (R05225, EC 6.3.5.10). Catalysed by adenosylcobyric acid synthase: G6M88_07455.
(3) Adenosyl cobyrinate hexaamide <=> Adenosyl cobinamide. ATP + Adenosyl cobyrinate hexaamide + (R)-1-Aminopropan-2-ol <=> ADP + Orthophosphate + Adenosyl cobinamide (R07302, EC 6.3.1.10). Catalysed by cobalamin biosynthesis protein CobC: G6M88_07465; adenosylcobinamide-phosphate synthase: cobD (G6M88_07460).
(4) Adenosyl cobinamide <=> Adenosyl cobinamide phosphate. Adenosyl cobinamide + ATP <=> Adenosyl cobinamide phosphate + ADP (R05221, EC 2.7.1.156). Catalysed by adenosylcobinamide kinase / adenosylcobinamide-phosphate guanylyltransferase: cobU (G6M88_00965). Alternatively: Adenosyl cobinamide + GTP <=> Adenosyl cobinamide phosphate + GDP (R06558, EC 2.7.1.156). Catalysed by adenosylcobinamide kinase / adenosylcobinamide-phosphate guanylyltransferase: cobU.
- Alternative to steps 3-4: Adenosyl cobyrinate hexaamide <=> Adenosyl cobinamide phosphate. Adenosyl cobyrinate hexaamide + D-1-Aminopropan-2-ol O-phosphate + ATP <=> Adenosyl cobinamide phosphate + ADP + Orthophosphate (R06529, EC 6.3.1.10). Catalysed by cobalamin biosynthesis protein CobC: G6M88_07465; adenosylcobinamide-phosphate synthase: cobD.
(5) Adenosyl cobinamide phosphate <=> Adenosine-GDP-cobinamide. Adenosyl cobinamide phosphate + GTP <=> Adenosine-GDP-cobinamide + Diphosphate (R05222, EC 2.7.7.62). Catalysed by adenosylcobinamide kinase / adenosylcobinamide-phosphate guanylyltransferase: cobU.
(6) New starting compound: Dimethylbenzimidazole <=> N1-(5-Phospho-alpha-D-ribosyl)-5,6-dimethylbenzimidazole. Nicotinate D-ribonucleotide + Dimethylbenzimidazole <=> Nicotinate + N1-(5-Phospho-alpha-D-ribosyl)-5,6-dimethylbenzimidazole + H+ (R04148, EC 2.4.2.21). Catalysed by nicotinate-nucleotide--dimethylbenzimidazole phosphoribosyltransferase: cobT (G6M88_01570).
(7) N1-(5-Phospho-alpha-D-ribosyl)-5,6-dimethylbenzimidazole <=> alpha-Ribazole. Reaction R04594. No gene is listed for this step.
(8) Adenosine-GDP-cobinamide + alpha-Ribazole <=> Cobamide coenzyme. Cobamide coenzyme + GMP <=> Adenosine-GDP-cobinamide + alpha-Ribazole (R05223, EC 2.7.8.26). Catalysed by adenosylcobinamide-GDP ribazoletransferase: G6M88_01575.

Riboflavin biosynthesis, plants and bacteria, GTP => riboflavin/FMN/FAD (module M00125, partly present)
(1) GTP <=> 2,5-Diamino-6-(5-phospho-D-ribosylamino)pyrimidin-4(3H)-one. GTP + 4 H2O <=> Formate + 2,5-Diamino-6-(5-phospho-D-ribosylamino)pyrimidin-4(3H)-one + 2 Orthophosphate (R00425, EC 3.5.4.25). Catalysed by 3,4-dihydroxy 2-butanone 4-phosphate synthase / GTP cyclohydrolase II: ribB (G6M88_10895).
(2) 2,5-Diamino-6-(5-phospho-D-ribosylamino)pyrimidin-4(3H)-one <=> 5-Amino-6-(5'-phosphoribosylamino)uracil. 2,5-Diamino-6-(5-phospho-D-ribosylamino)pyrimidin-4(3H)-one + H2O <=> 5-Amino-6-(5'-phosphoribosylamino)uracil + Ammonia (R03459, EC 3.5.4.26). Catalysed by diaminohydroxyphosphoribosylaminopyrimidine deaminase / 5-amino-6-(5-phosphoribosylamino)uracil reductase: ribD (G6M88_02585).
(3) 5-Amino-6-(5'-phosphoribosylamino)uracil <=> 5-Amino-6-(5'-phospho-D-ribitylamino)uracil. 5-Amino-6-(5'-phospho-D-ribitylamino)uracil + NADP+ <=> 5-Amino-6-(5'-phosphoribosylamino)uracil + NADPH + H+ (R03458, EC 1.1.1.193). Catalysed by diaminohydroxyphosphoribosylaminopyrimidine deaminase / 5-amino-6-(5-phosphoribosylamino)uracil reductase: ribD.
(4) 5-Amino-6-(5'-phospho-D-ribitylamino)uracil <=> 5-Amino-6-(1-D-ribitylamino)uracil. Reaction R07280. No gene is listed for this step.
(5) New starting compound: D-Ribulose 5-phosphate <=> L-3,4-Dihydroxybutan-2-one 4-phosphate. D-Ribulose 5-phosphate <=> L-3,4-Dihydroxybutan-2-one 4-phosphate + Formate (R07281, EC 4.1.99.12). Catalysed by 3,4-dihydroxy 2-butanone 4-phosphate synthase: ribB (G6M88_21590); 3,4-dihydroxy 2-butanone 4-phosphate synthase / GTP cyclohydrolase II: ribB.
(6) 5-Amino-6-(1-D-ribitylamino)uracil + L-3,4-Dihydroxybutan-2-one 4-phosphate <=> 6,7-Dimethyl-8-(D-ribityl)lumazine. 5-Amino-6-(1-D-ribitylamino)uracil + L-3,4-Dihydroxybutan-2-one 4-phosphate <=> 6,7-Dimethyl-8-(D-ribityl)lumazine + 2 H2O + Orthophosphate (R04457, EC 2.5.1.78). Catalysed by 6,7-dimethyl-8-ribityllumazine synthase: G6M88_02570.
(7) 6,7-Dimethyl-8-(D-ribityl)lumazine <=> Riboflavin. 2 6,7-Dimethyl-8-(D-ribityl)lumazine <=> Riboflavin + 5-Amino-6-(1-D-ribitylamino)uracil (R00066, EC 2.5.1.9). Catalysed by riboflavin synthase: G6M88_02580.
(8) Riboflavin <=> FMN. ATP + Riboflavin <=> ADP + FMN (R00549, EC 2.7.1.26). Catalysed by riboflavin kinase / FMN adenylyltransferase: G6M88_10470.
(9) FMN <=> FAD. ATP + FMN <=> Diphosphate + FAD (R00161, EC 2.7.7.2). Catalysed by riboflavin kinase / FMN adenylyltransferase: G6M88_10470.

Deoxyribonucleotide biosynthesis, ADP/GDP/CDP/UDP => dATP/dGTP/dCTP/dUTP (module M00053, partly present)
(1) ADP <=> dADP. dADP + Thioredoxin disulfide + H2O <=> Thioredoxin + ADP (R02017, EC 1.17.4.1). Catalysed by ribonucleoside-diphosphate reductase alpha chain: G6M88_01815.
(2) dADP <=> dATP. ATP + dADP <=> ADP + dATP (R01137, EC 2.7.4.6). Catalysed by nucleoside-diphosphate kinase: ndk.
(3) New starting compound: GDP <=> dGDP. dGDP + Thioredoxin disulfide + H2O <=> GDP + Thioredoxin (R02019, EC 1.17.4.1). Catalysed by ribonucleoside-diphosphate reductase alpha chain: G6M88_01815.
(4) dGDP <=> dGTP. ATP + dGDP <=> ADP + dGTP (R01857, EC 2.7.4.6). Catalysed by nucleoside-diphosphate kinase: ndk.
(5) New starting compound: CDP <=> dCDP. dCDP + Thioredoxin disulfide + H2O <=> Thioredoxin + CDP (R02024, EC 1.17.4.1). Catalysed by ribonucleoside-diphosphate reductase alpha chain: G6M88_01815.
(6) dCDP <=> dCTP. ATP + dCDP <=> ADP + dCTP (R02326, EC 2.7.4.6). Catalysed by nucleoside-diphosphate kinase: ndk.
(7) New starting compound: UDP <=> dUDP. dUDP + Thioredoxin disulfide + H2O <=> Thioredoxin + UDP (R02018, EC 1.17.4.1). Catalysed by ribonucleoside-diphosphate reductase alpha chain: G6M88_01815.
(8) dUDP <=> dUTP. ATP + dUDP <=> ADP + dUTP (R02331, EC 2.7.4.6). Catalysed by nucleoside-diphosphate kinase: ndk.

Methionine biosynthesis, aspartate => homoserine => methionine (module M00017, partly present)
(1) L-Aspartate <=> 4-Phospho-L-aspartate. Reaction R00480 (G6M88_16780), as in step 1 of module M00016.
(2) 4-Phospho-L-aspartate <=> L-Aspartate 4-semialdehyde. Reaction R02291 (G6M88_19535), as in step 2 of module M00016.
(3) L-Aspartate 4-semialdehyde <=> L-Homoserine. Reaction R01773 (G6M88_01315), as in step 3 of module M00018. Alternatively: Reaction R01775 (G6M88_01315), as in step 3 of module M00018.
(4) L-Homoserine <=> O-Succinyl-L-homoserine. Succinyl-CoA + L-Homoserine <=> CoA + O-Succinyl-L-homoserine (R01777, EC 2.3.1.46). Catalysed by homoserine O-succinyltransferase/O-acetyltransferase: G6M88_06920.
(5) O-Succinyl-L-homoserine <=> L-Cystathionine. Reaction R03260. No gene is listed for this step.
(6) From the product of step 3: L-Homoserine <=> O-Phospho-L-homoserine. Reaction R01771 (G6M88_11010), as in step 4 of module M00018.
(7) O-Phospho-L-homoserine <=> L-Cystathionine. Reaction R13363. No gene is listed for this step.
(8) L-Cystathionine <=> L-Homocysteine. L-Cystathionine + H2O <=> L-Homocysteine + Ammonia + Pyruvate (R01286, EC 4.4.1.13). Catalysed by cysteine-S-conjugate beta-lyase: G6M88_14140.
(9) L-Homocysteine <=> L-Methionine. 5-Methyltetrahydrofolate + L-Homocysteine <=> Tetrahydrofolate + L-Methionine (R00946, EC 2.1.1.13). Catalysed by 5-methyltetrahydrofolate--homocysteine methyltransferase: metH (G6M88_03310).

C5 isoprenoid biosynthesis, non-mevalonate pathway (module M00096, partly present)
(1) D-Glyceraldehyde 3-phosphate + Pyruvate <=> 1-Deoxy-D-xylulose 5-phosphate. Pyruvate + D-Glyceraldehyde 3-phosphate <=> 1-Deoxy-D-xylulose 5-phosphate + CO2 (R05636, EC 2.2.1.7). Catalysed by 1-deoxy-D-xylulose-5-phosphate synthase: dxs (G6M88_10855).
(2) 1-Deoxy-D-xylulose 5-phosphate <=> 2-C-Methyl-D-erythritol 4-phosphate. 2-C-Methyl-D-erythritol 4-phosphate + NADP+ <=> 1-Deoxy-D-xylulose 5-phosphate + NADPH + H+ (R05688, EC 1.1.1.267). Catalysed by 1-deoxy-D-xylulose-5-phosphate reductoisomerase: G6M88_06500.
(3) 2-C-Methyl-D-erythritol 4-phosphate <=> 4-(Cytidine 5'-diphospho)-2-C-methyl-D-erythritol. 2-C-Methyl-D-erythritol 4-phosphate + CTP <=> 4-(Cytidine 5'-diphospho)-2-C-methyl-D-erythritol + Diphosphate (R05633, EC 2.7.7.60). Catalysed by 2-C-methyl-D-erythritol 4-phosphate cytidylyltransferase / 2-C-methyl-D-erythritol 2,4-cyclodiphosphate synthase: G6M88_00870.
(4) 4-(Cytidine 5'-diphospho)-2-C-methyl-D-erythritol <=> 2-Phospho-4-(cytidine 5'-diphospho)-2-C-methyl-D-erythritol. 4-(Cytidine 5'-diphospho)-2-C-methyl-D-erythritol + ATP <=> 2-Phospho-4-(cytidine 5'-diphospho)-2-C-methyl-D-erythritol + ADP (R05634, EC 2.7.1.148). Catalysed by 4-diphosphocytidyl-2-C-methyl-D-erythritol kinase: G6M88_10675.
(5) 2-Phospho-4-(cytidine 5'-diphospho)-2-C-methyl-D-erythritol <=> 2-C-Methyl-D-erythritol 2,4-cyclodiphosphate. 2-Phospho-4-(cytidine 5'-diphospho)-2-C-methyl-D-erythritol <=> 2-C-Methyl-D-erythritol 2,4-cyclodiphosphate + CMP (R05637, EC 4.6.1.12). Catalysed by 2-C-methyl-D-erythritol 4-phosphate cytidylyltransferase / 2-C-methyl-D-erythritol 2,4-cyclodiphosphate synthase: G6M88_00870.
(6) 2-C-Methyl-D-erythritol 2,4-cyclodiphosphate <=> 1-Hydroxy-2-methyl-2-butenyl 4-diphosphate. 2-C-Methyl-D-erythritol 2,4-cyclodiphosphate + 2 Reduced ferredoxin <=> 1-Hydroxy-2-methyl-2-butenyl 4-diphosphate + H2O + 2 Oxidized ferredoxin (R08689, EC 1.17.7.1). Catalysed by (E)-4-hydroxy-3-methylbut-2-enyl-diphosphate synthase: ispG (G6M88_06950). Alternatively: 1-Hydroxy-2-methyl-2-butenyl 4-diphosphate + H2O + Oxidized flavodoxin <=> 2-C-Methyl-D-erythritol 2,4-cyclodiphosphate + Reduced flavodoxin (R10859, EC 1.17.7.3). Catalysed by (E)-4-hydroxy-3-methylbut-2-enyl-diphosphate synthase: ispG.
(7) 1-Hydroxy-2-methyl-2-butenyl 4-diphosphate <=> Isopentenyl diphosphate. 1-Hydroxy-2-methyl-2-butenyl 4-diphosphate + 2 Reduced ferredoxin + 2 H+ <=> Isopentenyl diphosphate + 2 Oxidized ferredoxin + H2O (R05884, EC 1.17.7.4). Catalysed by 4-hydroxy-3-methylbut-2-en-1-yl diphosphate reductase: ispH (G6M88_11005).
(8) Isopentenyl diphosphate <=> Dimethylallyl diphosphate. Reaction R01123. No gene is listed for this step.

Pimeloyl-ACP biosynthesis, BioC-BioH pathway, malonyl-ACP => pimeloyl-ACP (module M00572, partly present)
(1) Malonyl-[acyl-carrier protein] <=> Malonyl-[acp] methyl ester. Reaction R09543. No gene is listed for this step.
(2) Malonyl-[acp] methyl ester <=> 3-Ketoglutaryl-[acp] methyl ester. Malonyl-[acp] methyl ester + Malonyl-[acyl-carrier protein] <=> 3-Ketoglutaryl-[acp] methyl ester + CO2 + Acyl-carrier protein (R10115, EC 2.3.1.179, 2.3.1.41). Catalysed by 3-oxoacyl-[acyl-carrier-protein] synthase I: G6M88_00595, fabB; 3-oxoacyl-[acyl-carrier-protein] synthase II: G6M88_01355, G6M88_01360, fabF.
(3) 3-Ketoglutaryl-[acp] methyl ester <=> 3-Hydroxyglutaryl-[acp] methyl ester. 3-Ketoglutaryl-[acp] methyl ester + NADPH + H+ <=> 3-Hydroxyglutaryl-[acp] methyl ester + NADP+ (R10116, EC 1.1.1.100). Catalysed by 3-oxoacyl-[acyl-carrier protein] reductase: G6M88_12225, fabG, G6M88_14575, G6M88_15845, G6M88_22225, G6M88_22240, G6M88_22415, G6M88_23435, G6M88_24245.
(4) 3-Hydroxyglutaryl-[acp] methyl ester <=> Enoylglutaryl-[acp] methyl ester. 3-Hydroxyglutaryl-[acp] methyl ester <=> Enoylglutaryl-[acp] methyl ester + H2O (R10117, EC 4.2.1.59). Catalysed by 3-hydroxyacyl-[acyl-carrier-protein] dehydratase: fabZ, G6M88_01365.
(5) Enoylglutaryl-[acp] methyl ester <=> Glutaryl-[acp] methyl ester. Enoylglutaryl-[acp] methyl ester + NADPH + H+ <=> Glutaryl-[acp] methyl ester + NADP+ (R10118, EC 1.3.1.10). Catalysed by enoyl-[acyl-carrier protein] reductase I: fabI.
(6) Glutaryl-[acp] methyl ester <=> 3-Ketopimeloyl-[acp] methyl ester. Glutaryl-[acp] methyl ester + Malonyl-[acyl-carrier protein] <=> 3-Ketopimeloyl-[acp] methyl ester + CO2 + Acyl-carrier protein (R10119, EC 2.3.1.179, 2.3.1.41). Catalysed by 3-oxoacyl-[acyl-carrier-protein] synthase I: G6M88_00595, fabB; 3-oxoacyl-[acyl-carrier-protein] synthase II: G6M88_01355, G6M88_01360, fabF.
(7) 3-Ketopimeloyl-[acp] methyl ester <=> 3-Hydroxypimeloyl-[acp] methyl ester. 3-Ketopimeloyl-[acp] methyl ester + NADPH + H+ <=> 3-Hydroxypimeloyl-[acp] methyl ester + NADP+ (R10120, EC 1.1.1.100). Catalysed by 3-oxoacyl-[acyl-carrier protein] reductase: G6M88_12225, fabG, G6M88_14575, G6M88_15845, G6M88_22225, G6M88_22240, G6M88_22415, G6M88_23435, G6M88_24245.
(8) 3-Hydroxypimeloyl-[acp] methyl ester <=> Enoylpimeloyl-[acp] methyl ester. 3-Hydroxypimeloyl-[acp] methyl ester <=> Enoylpimeloyl-[acp] methyl ester + H2O (R10121, EC 4.2.1.59). Catalysed by 3-hydroxyacyl-[acyl-carrier-protein] dehydratase: fabZ, G6M88_01365.
(9) Enoylpimeloyl-[acp] methyl ester <=> Pimeloyl-[acyl-carrier protein] methyl ester. Enoylpimeloyl-[acp] methyl ester + NADPH + H+ <=> Pimeloyl-[acyl-carrier protein] methyl ester + NADP+ (R10122, EC 1.3.1.10). Catalysed by enoyl-[acyl-carrier protein] reductase I: fabI.
(10) Pimeloyl-[acyl-carrier protein] methyl ester <=> Pimeloyl-[acyl-carrier protein]. Reaction R09725. No gene is listed for this step.

Lysine degradation, bacteria, L-lysine => glutarate => succinate/acetyl-CoA (module M00957, partly present)
(1) L-Lysine <=> 5-Aminopentanamide. Reaction R00449. No gene is listed for this step.
(2) 5-Aminopentanamide <=> 5-Aminopentanoate. Reaction R02273. No gene is listed for this step.
(3) 5-Aminopentanoate <=> 5-Oxopentanoate. 5-Aminopentanoate + 2-Oxoglutarate <=> 5-Oxopentanoate + L-Glutamate (R02274, EC 2.6.1.48). Catalysed by 4-aminobutyrate aminotransferase / (S)-3-amino-2-methylpropionate transaminase / 5-aminovalerate transaminase: gabT (G6M88_23505).
(4) 5-Oxopentanoate <=> Glutarate. 5-Oxopentanoate + NAD+ + H2O <=> Glutarate + NADH + H+ (R02401, EC 1.2.1.20). Catalysed by succinate-semialdehyde dehydrogenase / glutarate-semialdehyde dehydrogenase: G6M88_06020, G6M88_17750, G6M88_21655, G6M88_23260, G6M88_23410, G6M88_24205.
(5) Glutarate + 2-Oxoglutarate <=> (S)-2-Hydroxyglutarate + Succinate. Reaction R12216. No gene is listed for this step.
(6) (S)-2-Hydroxyglutarate <=> 2-Oxoglutarate. Reaction R12217. No gene is listed for this step.
(7) From the product of step 4: Glutarate <=> Glutaryl-CoA. Glutarate + Succinyl-CoA <=> Glutaryl-CoA + Succinate (R13035, EC 2.8.3.-). Catalysed by glutaryl-CoA transferase: G6M88_03195.
(8) Glutaryl-CoA <=> Crotonoyl-CoA. Glutaryl-CoA + Electron-transferring flavoprotein <=> Crotonoyl-CoA + Reduced electron-transferring flavoprotein + CO2 (R02488, EC 1.3.8.6). Catalysed by glutaryl-CoA dehydrogenase: G6M88_06015.
(9) Crotonoyl-CoA <=> (S)-3-Hydroxybutanoyl-CoA. Reaction R03026 (G6M88_08195, G6M88_09695), as in step 26 of module M00087.
(10) (S)-3-Hydroxybutanoyl-CoA <=> Acetoacetyl-CoA. Reaction R01975 (G6M88_09695), as in step 27 of module M00087.
(11) Acetoacetyl-CoA <=> Acetyl-CoA. Reaction R00238 (G6M88_06860, G6M88_09690), as in step 28 of module M00087.

Ubiquinone biosynthesis, prokaryotes, chorismate (+ polyprenyl-PP) => ubiquinol (module M00117, partly present)
(1) Chorismate <=> 4-Hydroxybenzoate. Reaction R01302. No gene is listed for this step.
(2) 4-Hydroxybenzoate + all-trans-Polyprenyl diphosphate <=> 4-Hydroxy-3-polyprenylbenzoate. all-trans-Polyprenyl diphosphate + 4-Hydroxybenzoate <=> 4-Hydroxy-3-polyprenylbenzoate + Diphosphate (R05000, EC 2.5.1.39). Catalysed by 4-hydroxybenzoate polyprenyltransferase: G6M88_10775.
(3) 4-Hydroxy-3-polyprenylbenzoate <=> 2-Polyprenylphenol. 2-Polyprenylphenol + CO2 <=> 4-Hydroxy-3-polyprenylbenzoate (R04985, EC 4.1.1.98). Catalysed by flavin prenyltransferase: G6M88_15160.
(4) 2-Polyprenylphenol <=> 2-Polyprenyl-6-hydroxyphenol. Reaction R08768. No gene is listed for this step.
(5) 2-Polyprenyl-6-hydroxyphenol <=> 2-Polyprenyl-6-methoxyphenol. 2-Polyprenyl-6-hydroxyphenol + S-Adenosyl-L-methionine <=> 2-Polyprenyl-6-methoxyphenol + S-Adenosyl-L-homocysteine (R08769, EC 2.1.1.222). Catalysed by 2-polyprenyl-6-hydroxyphenyl methylase / 3-demethylubiquinone-9 3-methyltransferase: ubiG (G6M88_16795).
(6) 2-Polyprenyl-6-methoxyphenol <=> 2-Methoxy-6-all-trans-polyprenyl-1,4-benzoquinol. 2-Polyprenyl-6-methoxyphenol + Oxygen <=> 2-Methoxy-6-all-trans-polyprenyl-1,4-benzoquinol + H2O (R12658, EC 1.14.13.-). Catalysed by 2-octaprenyl-6-methoxyphenol hydroxylase: G6M88_02265, G6M88_07055.
(7) 2-Methoxy-6-all-trans-polyprenyl-1,4-benzoquinol <=> 5-Methoxy-2-methyl-3-(all-trans-polyprenyl)benzene-1,4-diol. S-Adenosyl-L-methionine + 2-Methoxy-6-all-trans-polyprenyl-1,4-benzoquinol <=> S-Adenosyl-L-homocysteine + 5-Methoxy-2-methyl-3-(all-trans-polyprenyl)benzene-1,4-diol (R09737, EC 2.1.1.201). Catalysed by demethylmenaquinone methyltransferase / 2-methoxy-6-polyprenyl-1,4-benzoquinol methylase: ubiE (G6M88_08185).
(8) 5-Methoxy-2-methyl-3-(all-trans-polyprenyl)benzene-1,4-diol <=> 3-Demethylubiquinol. Reaction R12067. No gene is listed for this step.
(9) 3-Demethylubiquinol <=> Ubiquinol. S-Adenosyl-L-methionine + 3-Demethylubiquinol <=> S-Adenosyl-L-homocysteine + Ubiquinol (R12657, EC 2.1.1.64). Catalysed by 2-polyprenyl-6-hydroxyphenyl methylase / 3-demethylubiquinone-9 3-methyltransferase: ubiG.

F420 biosynthesis, archaea (module M00378, partly present)
(1) 5-Amino-6-(1-D-ribitylamino)uracil <=> 5-Amino-5-(4-hydroxybenzyl)-6-(D-ribitylimino)-5,6-dihydrouracil. 5-Amino-6-(1-D-ribitylamino)uracil + L-Tyrosine + S-Adenosyl-L-methionine <=> 5-Amino-5-(4-hydroxybenzyl)-6-(D-ribitylimino)-5,6-dihydrouracil + Iminoglycine + L-Methionine + 5'-Deoxyadenosine (R12161, EC 2.5.1.147). Catalysed by FO synthase: cofH (G6M88_23510).
(2) 5-Amino-5-(4-hydroxybenzyl)-6-(D-ribitylimino)-5,6-dihydrouracil <=> 7,8-Didemethyl-8-hydroxy-5-deazariboflavin. 5-Amino-5-(4-hydroxybenzyl)-6-(D-ribitylimino)-5,6-dihydrouracil + S-Adenosyl-L-methionine <=> 7,8-Didemethyl-8-hydroxy-5-deazariboflavin + Ammonia + L-Methionine + 5'-Deoxyadenosine (R12162, EC 4.3.1.32). Catalysed by FO synthase: cofH.
(3) New starting compound: (2S)-2-Phospholactate <=> (2S)-Lactyl-2-diphospho-5'-guanosine. (2S)-2-Phospholactate + GTP <=> (2S)-Lactyl-2-diphospho-5'-guanosine + Diphosphate (R09397, EC 2.7.7.68). Catalysed by 2-phospho-L-lactate/phosphoenolpyruvate guanylyltransferase: cofC (G6M88_23515).
(4) (2S)-Lactyl-2-diphospho-5'-guanosine + 7,8-Didemethyl-8-hydroxy-5-deazariboflavin <=> Coenzyme F420-0. 7,8-Didemethyl-8-hydroxy-5-deazariboflavin + (2S)-Lactyl-2-diphospho-5'-guanosine <=> Coenzyme F420-0 + GMP (R09398, EC 2.7.8.28). Catalysed by LPPG:FO 2-phospho-L-lactate transferase: G6M88_23520.
(5) Coenzyme F420-0 <=> Coenzyme F420-1. Coenzyme F420-0 + GTP + L-Glutamate <=> Coenzyme F420-1 + GDP + Orthophosphate (R09399, EC 6.3.2.31). Catalysed by coenzyme F420-0:L-glutamate ligase / coenzyme F420-1:gamma-L-glutamate ligase: cofE (G6M88_23500).
(6) Coenzyme F420-1 <=> Coenzyme F420. Coenzyme F420-1 + GTP + L-Glutamate <=> Coenzyme F420 + GDP + Orthophosphate (R09400, EC 6.3.2.34). Catalysed by coenzyme F420-0:L-glutamate ligase / coenzyme F420-1:gamma-L-glutamate ligase: cofE.

Pyrimidine deoxyribonucleotide biosynthesis, UDP => dTTP (module M00938, partly present)
(1) UDP <=> dUDP. Reaction R02018 (G6M88_01815), as in step 7 of module M00053.
(2) dUDP <=> dUTP. Reaction R02331 (ndk), as in step 8 of module M00053.
(3) dUTP <=> dUMP. dUTP + H2O <=> dUMP + Diphosphate (R02100, EC 3.6.1.23). Catalysed by dUTP diphosphatase: dut (G6M88_09200).
(4) dUMP <=> dTMP. dUMP + 5,10-Methylenetetrahydrofolate <=> Dihydrofolate + dTMP (R02101, EC 2.1.1.45). Catalysed by thymidylate synthase: G6M88_02805.
(5) dTMP <=> dTDP. ATP + dTMP <=> ADP + dTDP (R02094, EC 2.7.4.9). Catalysed by dTMP kinase: G6M88_00530.
(6) dTDP <=> dTTP. ATP + dTDP <=> ADP + dTTP (R02093, EC 2.7.4.6). Catalysed by nucleoside-diphosphate kinase: ndk.

Methylcitrate cycle (module M00982, partly present)
(1) Oxaloacetate + Propanoyl-CoA <=> 2-Methylcitrate. Reaction R00931. No gene is listed for this step.
(2) 2-Methylcitrate <=> 2-Methyl-trans-aconitate. Reaction R11263. No gene is listed for this step.
(3) 2-Methyl-trans-aconitate <=> (Z)-But-2-ene-1,2,3-tricarboxylate. Reaction R11264. No gene is listed for this step.
(4) (Z)-But-2-ene-1,2,3-tricarboxylate <=> (2S,3R)-3-Hydroxybutane-1,2,3-tricarboxylate. (2S,3R)-3-Hydroxybutane-1,2,3-tricarboxylate <=> (Z)-But-2-ene-1,2,3-tricarboxylate + H2O (R04425, EC 4.2.1.99). Catalysed by aconitate hydratase A / 2-methylisocitrate dehydratase: acnA.
(5) (2S,3R)-3-Hydroxybutane-1,2,3-tricarboxylate <=> Succinate. (2S,3R)-3-Hydroxybutane-1,2,3-tricarboxylate <=> Pyruvate + Succinate (R00409, EC 4.1.3.30). Catalysed by isocitrate/methylisocitrate lyase: aceA.
(6) Succinate <=> Fumarate. Reaction R02164 (G6M88_06665, G6M88_06660, sdhC, sdhD), as in step 8 of module M00009.
(7) Fumarate <=> (S)-Malate. Reaction R01082 (fumC), as in step 9 of module M00009.
(8) (S)-Malate <=> Oxaloacetate. Reaction R00342 (mdh, G6M88_25880), as in step 10 of module M00009. Alternatively: Reaction R00361 (mqo), as in step 10 of module M00009.

Formaldehyde assimilation, serine pathway (module M00346, partly present)
(1) Glycine <=> L-Serine. Reaction R00945 (G6M88_02595), as in step 4 of module M00975.
(2) L-Serine <=> Hydroxypyruvate. Reaction R00588. No gene is listed for this step.
(3) Hydroxypyruvate <=> D-Glycerate. D-Glycerate + NAD+ <=> Hydroxypyruvate + NADH + H+ (R01388, EC 1.1.1.26, 1.1.1.29, 1.1.1.81). Catalysed by glyoxylate reductase: G6M88_08065; glycerate dehydrogenase: G6M88_22335; glyoxylate/hydroxypyruvate reductase: G6M88_16685, G6M88_19830, G6M88_21675.
(4) D-Glycerate <=> 2-Phospho-D-glycerate. D-Glycerate + ATP <=> 2-Phospho-D-glycerate + ADP (R08572, EC 2.7.1.165). Catalysed by glycerate 2-kinase: G6M88_01985, G6M88_22340.
(5) 2-Phospho-D-glycerate <=> Phosphoenolpyruvate. Reaction R00658 (eno), as in step 5 of module M00002.
(6) Phosphoenolpyruvate <=> Oxaloacetate. Reaction R00345. No gene is listed for this step.
(7) Oxaloacetate <=> (S)-Malate. Reaction R00342 (mdh, G6M88_25880), as in step 10 of module M00009.
(8) (S)-Malate <=> L-Malyl-CoA. Reaction R01256. No gene is listed for this step.
(9) L-Malyl-CoA <=> Glyoxylate. Reaction R00473. No gene is listed for this step.
(10) Glyoxylate <=> Glycine. Reaction R00588. No gene is listed for this step.

Pyridoxal phosphate biosynthesis, erythrose-4P => pyridoxal-P (module M00124, partly present)
(1) D-Erythrose 4-phosphate <=> 4-Phospho-D-erythronate. Reaction R01825. No gene is listed for this step.
(2) 4-Phospho-D-erythronate <=> 2-Oxo-3-hydroxy-4-phosphobutanoate. Reaction R04210. No gene is listed for this step.
(3) 2-Oxo-3-hydroxy-4-phosphobutanoate <=> O-Phospho-4-hydroxy-L-threonine. O-Phospho-4-hydroxy-L-threonine + 2-Oxoglutarate <=> 2-Oxo-3-hydroxy-4-phosphobutanoate + L-Glutamate (R05085, EC 2.6.1.52). Catalysed by phosphoserine aminotransferase: G6M88_04850.
(4) O-Phospho-4-hydroxy-L-threonine <=> 2-Amino-3-oxo-4-phosphonooxybutyrate. O-Phospho-4-hydroxy-L-threonine + NAD+ <=> 2-Amino-3-oxo-4-phosphonooxybutyrate + NADH + H+ (R05681, EC 1.1.1.262). Catalysed by 4-hydroxythreonine-4-phosphate dehydrogenase: pdxA (G6M88_12845).
(5) 2-Amino-3-oxo-4-phosphonooxybutyrate <=> 3-Amino-2-oxopropyl phosphate. 2-Amino-3-oxo-4-phosphonooxybutyrate <=> 3-Amino-2-oxopropyl phosphate + CO2 (R07406, EC 1.1.1.262). Catalysed by 4-hydroxythreonine-4-phosphate dehydrogenase: pdxA.
(6) 3-Amino-2-oxopropyl phosphate <=> Pyridoxine phosphate. 3-Amino-2-oxopropyl phosphate + 1-Deoxy-D-xylulose 5-phosphate <=> Pyridoxine phosphate + Orthophosphate + 2 H2O (R05838, EC 2.6.99.2). Catalysed by pyridoxine 5-phosphate synthase: G6M88_02725, G6M88_23635.
(7) Pyridoxine phosphate <=> Pyridoxal phosphate. Pyridoxine phosphate + Oxygen <=> Hydrogen peroxide + Pyridoxal phosphate (R00278, EC 1.4.3.5). Catalysed by pyridoxamine 5'-phosphate oxidase: pdxH (G6M88_10935).

Thiamine biosynthesis, prokaryotes, AIR (+ DXP/glycine) => TMP/TPP (module M00895, partly present)
(1) Sulfur-carrier protein <=> Adenylyl-[sulfur-carrier protein]. Reaction R07459. No gene is listed for this step.
(2) Adenylyl-[sulfur-carrier protein] <=> Thiocarboxy-[sulfur-carrier protein]. Reaction R07461. No gene is listed for this step.
(3) New starting compound: Glycine <=> Iminoglycine. Glycine + Oxygen <=> Iminoglycine + Hydrogen peroxide (R07463, EC 1.4.3.19). Catalysed by glycine oxidase: G6M88_04200, thiO (G6M88_06370).
(4) 1-Deoxy-D-xylulose 5-phosphate + Iminoglycine + Thiocarboxy-[sulfur-carrier protein] <=> 2-[(2R,5Z)-2-Carboxy-4-methylthiazol-5(2H)-ylidene]ethyl phosphate. 1-Deoxy-D-xylulose 5-phosphate + Iminoglycine + Thiocarboxy-[sulfur-carrier protein] <=> 2-[(2R,5Z)-2-Carboxy-4-methylthiazol-5(2H)-ylidene]ethyl phosphate + Sulfur-carrier protein + 2 H2O (R10247, EC 2.8.1.10). Catalysed by thiazole synthase: G6M88_06360.
(5) 2-[(2R,5Z)-2-Carboxy-4-methylthiazol-5(2H)-ylidene]ethyl phosphate <=> 2-(2-Carboxy-4-methylthiazol-5-yl)ethyl phosphate. Reaction R09977. No gene is listed for this step.
(6) New starting compound: Aminoimidazole ribotide <=> 4-Amino-2-methyl-5-(phosphooxymethyl)pyrimidine. Aminoimidazole ribotide + S-Adenosyl-L-methionine <=> 4-Amino-2-methyl-5-(phosphooxymethyl)pyrimidine + 5'-Deoxyadenosine + L-Methionine + Formate + CO (R03472, EC 4.1.99.17). Catalysed by phosphomethylpyrimidine synthase: thiC (G6M88_06375).
(7) 4-Amino-2-methyl-5-(phosphooxymethyl)pyrimidine <=> 4-Amino-5-hydroxymethyl-2-methylpyrimidine diphosphate. Reaction R04509 (thiD), as in step 3 of module M00899.
(8) 4-Amino-5-hydroxymethyl-2-methylpyrimidine diphosphate + 2-(2-Carboxy-4-methylthiazol-5-yl)ethyl phosphate <=> Thiamin monophosphate. 4-Amino-5-hydroxymethyl-2-methylpyrimidine diphosphate + 2-(2-Carboxy-4-methylthiazol-5-yl)ethyl phosphate <=> Thiamin monophosphate + Diphosphate + CO2 (R10712, EC 2.5.1.3). Catalysed by thiamine-phosphate pyrophosphorylase: G6M88_05110, thiE.
(9) Thiamin monophosphate <=> Thiamin diphosphate. Reaction R00617. No gene is listed for this step.

GABA (gamma-Aminobutyrate) shunt (module M00027, partly present)
(1) L-Glutamate <=> 4-Aminobutanoate. Reaction R00261. No gene is listed for this step.
(2) 4-Aminobutanoate <=> Succinate semialdehyde. 4-Aminobutanoate + 2-Oxoglutarate <=> Succinate semialdehyde + L-Glutamate (R01648, EC 2.6.1.19). Catalysed by 4-aminobutyrate aminotransferase / (S)-3-amino-2-methylpropionate transaminase / 5-aminovalerate transaminase: gabT. Alternatively: 4-Aminobutanoate + Pyruvate <=> Succinate semialdehyde + L-Alanine (R10178, EC 2.6.1.96). Catalysed by 4-aminobutyrate---pyruvate transaminase: G6M88_16660, G6M88_20890.
(3) Succinate semialdehyde <=> Succinate. Succinate semialdehyde + NAD+ + H2O <=> Succinate + NADH + H+ (R00713, EC 1.2.1.16). Catalysed by succinate-semialdehyde dehydrogenase / glutarate-semialdehyde dehydrogenase: G6M88_06020, G6M88_17750, G6M88_21655, G6M88_23260, G6M88_23410, G6M88_24205. Alternatively: Succinate semialdehyde + NADP+ + H2O <=> Succinate + NADPH + H+ (R00714, EC 1.2.1.16, 1.2.1.79). Catalysed by succinate-semialdehyde dehydrogenase / glutarate-semialdehyde dehydrogenase: G6M88_06020, G6M88_17750, G6M88_21655, G6M88_23260, G6M88_23410, G6M88_24205.

Pyrimidine degradation, uracil => beta-alanine, thymine => 3-aminoisobutanoate (module M00046, partly present)
(1) Uracil <=> 5,6-Dihydrouracil. Reaction R00978 or R00977. No gene is listed for this step.
(2) 5,6-Dihydrouracil <=> 3-Ureidopropionate. 5,6-Dihydrouracil + H2O <=> 3-Ureidopropionate (R02269, EC 3.5.2.2). Catalysed by dihydropyrimidinase: hydA (G6M88_14995), hydA (G6M88_15760), hydA (G6M88_16220).
(3) 3-Ureidopropionate <=> beta-Alanine. 3-Ureidopropionate + H2O <=> beta-Alanine + CO2 + Ammonia (R00905, EC 3.5.1.6). Catalysed by beta-ureidopropionase / N-carbamoyl-L-amino-acid hydrolase: G6M88_15205, G6M88_15755, G6M88_16640.
(4) New starting compound: Thymine <=> (R)-5,6-Dihydrothymine. Reaction R01415 or R11026. No gene is listed for this step.
(5) (R)-5,6-Dihydrothymine <=> (R)-3-Ureidoisobutyrate. (R)-5,6-Dihydrothymine + H2O <=> (R)-3-Ureidoisobutyrate (R03055, EC 3.5.2.2). Catalysed by dihydropyrimidinase: hydA.
(6) (R)-3-Ureidoisobutyrate <=> (R)-3-Amino-2-methylpropanoate. (R)-3-Ureidoisobutyrate + H2O <=> (R)-3-Amino-2-methylpropanoate + CO2 + Ammonia (R04666, EC 3.5.1.6). Catalysed by beta-ureidopropionase / N-carbamoyl-L-amino-acid hydrolase: G6M88_15205, G6M88_15755, G6M88_16640.

Glucuronate degradation, glucuronate => pyruvate + glyceraldehyde-3P (module M00061, partly present)
(1) D-Glucuronate <=> D-Fructuronate. Reaction R01482. No gene is listed for this step.
(2) D-Fructuronate <=> D-Mannonate. D-Mannonate + NAD+ <=> D-Fructuronate + NADH + H+ (R02454, EC 1.1.1.57). Catalysed by fructuronate reductase: G6M88_21130.
(3) D-Mannonate <=> 2-Dehydro-3-deoxy-D-gluconate. D-Mannonate <=> 2-Dehydro-3-deoxy-D-gluconate + H2O (R05606, EC 4.2.1.8). Catalysed by mannonate dehydratase: uxuA (G6M88_15665), G6M88_16440, uxuA (G6M88_21125).
(4) 2-Dehydro-3-deoxy-D-gluconate <=> 2-Dehydro-3-deoxy-6-phospho-D-gluconate. ATP + 2-Dehydro-3-deoxy-D-gluconate <=> ADP + 2-Dehydro-3-deoxy-6-phospho-D-gluconate (R01541, EC 2.7.1.45). Catalysed by 2-dehydro-3-deoxygluconokinase: G6M88_04020.
(5) 2-Dehydro-3-deoxy-6-phospho-D-gluconate <=> Pyruvate + D-Glyceraldehyde 3-phosphate. Reaction R05605 (G6M88_05685), as in step 4 of module M00008.

Assimilatory sulfate reduction, sulfate => H2S (module M00176, partly present)
(1) Sulfate <=> Adenylyl sulfate. ATP + Sulfate <=> Diphosphate + Adenylyl sulfate (R00529, EC 2.7.7.4). Catalysed by bifunctional enzyme CysN/CysC: cysN (G6M88_15230); sulfate adenylyltransferase subunit 1: cysN (G6M88_11270); sulfate adenylyltransferase subunit 2: cysD (G6M88_11275), cysD (G6M88_15225).
